A KEGG organism pathway
Organism: Amycolatopsis coloradensis (Prokaryotes > Bacteria > Actinomycetota > Amycolatopsis)
Derived from the reference map by orthology, which does not show that the pathway is active here.
Only part of this genome's gene assignments is listed here. (part 2 of 4)

Reaction sequence 24 (genes listed for only part of it):
Step 8: 6-(Hydroxymethyl)-7,8-dihydropterin <=> 6-Hydroxymethyl-7,8-dihydropterin diphosphate. ATP + 6-(Hydroxymethyl)-7,8-dihydropterin <=> AMP + 6-Hydroxymethyl-7,8-dihydropterin diphosphate (R03503, EC 2.7.6.3). Catalysed by 2-amino-4-hydroxy-6-hydroxymethyldihydropteridine diphosphokinase: folK (LCL61_02755).
Step 9: From the product of step 7: 6-(Hydroxymethyl)-7,8-dihydropterin <=> Dihydropteroate. 6-(Hydroxymethyl)-7,8-dihydropterin + 4-Aminobenzoate <=> Dihydropteroate + H2O (R03066, EC 2.5.1.15). Catalysed by dihydropteroate synthase: folP (LCL61_02745).
Step 10: From the product of step 8: 6-Hydroxymethyl-7,8-dihydropterin diphosphate <=> Dihydropteroate. 6-Hydroxymethyl-7,8-dihydropterin diphosphate + 4-Aminobenzoate <=> Diphosphate + Dihydropteroate (R03067, EC 2.5.1.15). Catalysed by dihydropteroate synthase: folP.
Step 11: Dihydropteroate <=> Dihydrofolate. Reaction R02237.
Step 12: Dihydrofolate <=> Tetrahydrofolate. Reaction R00936 or R00939.

Reaction sequence 25 (genes listed for only part of it):
Step 1: beta-D-Glucose 6-phosphate <=> D-Glucono-1,5-lactone 6-phosphate. Reaction R02736 (zwf), as in step 1 of reaction sequence 7. Alternatively: Reaction R10907 (zwf), as in step 1 of reaction sequence 7.
Step 2: D-Glucono-1,5-lactone 6-phosphate <=> 6-Phospho-D-gluconate. Reaction R02035 (pgl, LCL61_26445), as in step 2 of reaction sequence 7.
Step 3: 6-Phospho-D-gluconate <=> D-Ribulose 5-phosphate. Reaction R01528 (gnd, gndA), as in step 3 of reaction sequence 7. Alternatively: Reaction R10221 (gnd, gndA), as in step 3 of reaction sequence 7.
Step 4: D-Ribulose 5-phosphate <=> D-Xylulose 5-phosphate (R01529, EC 5.1.3.1). Catalysed by ribulose-phosphate 3-epimerase: rpe (LCL61_31555).
Step 5: From the product of step 3: D-Ribulose 5-phosphate <=> D-Ribose 5-phosphate. Reaction R01056.
Step 6: D-Ribose 5-phosphate + D-Xylulose 5-phosphate <=> Sedoheptulose 7-phosphate + D-Glyceraldehyde 3-phosphate. Reaction R01641.
Step 7: Sedoheptulose 7-phosphate + D-Glyceraldehyde 3-phosphate <=> D-Erythrose 4-phosphate + D-Fructose 6-phosphate (R08575, EC 2.2.1.2). Catalysed by transaldolase: tal (LCL61_31365).
Step 8: D-Erythrose 4-phosphate + D-Xylulose 5-phosphate <=> D-Fructose 6-phosphate + D-Glyceraldehyde 3-phosphate. Reaction R01067.
Step 9: D-Fructose 6-phosphate <=> alpha-D-Glucose 6-phosphate. Reaction R13199.
Step 10: alpha-D-Glucose 6-phosphate <=> beta-D-Glucose 6-phosphate. Reaction R02739.

Reaction sequence 26 (genes listed for only part of it):
Step 1: Phosphoenolpyruvate + D-Erythrose 4-phosphate <=> 2-Dehydro-3-deoxy-D-arabino-heptonate 7-phosphate. Phosphoenolpyruvate + D-Erythrose 4-phosphate + H2O <=> 2-Dehydro-3-deoxy-D-arabino-heptonate 7-phosphate + Orthophosphate (R01826, EC 2.5.1.54). Catalysed by 3-deoxy-7-phosphoheptulonate synthase: LCL61_16945.
Step 2: 2-Dehydro-3-deoxy-D-arabino-heptonate 7-phosphate <=> 3-Dehydroquinate. 2-Dehydro-3-deoxy-D-arabino-heptonate 7-phosphate <=> 3-Dehydroquinate + Orthophosphate (R03083, EC 4.2.3.4). Catalysed by 3-dehydroquinate synthase: aroB (LCL61_31690).
Step 3: 3-Dehydroquinate <=> 3-Dehydroshikimate. 3-Dehydroquinate <=> 3-Dehydroshikimate + H2O (R03084, EC 4.2.1.10). Catalysed by 3-dehydroquinate dehydratase II: aroQ (LCL61_31685).
Step 4: 3-Dehydroshikimate <=> Shikimate. Reaction R02413.
Step 5: Shikimate <=> Shikimate 3-phosphate. Reaction R02412.
Step 6: Shikimate 3-phosphate <=> 5-O-(1-Carboxyvinyl)-3-phosphoshikimate. Phosphoenolpyruvate + Shikimate 3-phosphate <=> Orthophosphate + 5-O-(1-Carboxyvinyl)-3-phosphoshikimate (R03460, EC 2.5.1.19). Catalysed by 3-phosphoshikimate 1-carboxyvinyltransferase: aroA (LCL61_04875), aroA (LCL61_35265).
Step 7: 5-O-(1-Carboxyvinyl)-3-phosphoshikimate <=> Chorismate. 5-O-(1-Carboxyvinyl)-3-phosphoshikimate <=> Chorismate + Orthophosphate (R01714, EC 4.2.3.5). Catalysed by chorismate synthase: aroC (LCL61_31705).

Reaction sequence 27 (genes listed for only part of it):
Step 1: L-Glutamyl-tRNA(Glu) <=> (S)-4-Amino-5-oxopentanoate. Reaction R04109.
Step 2: (S)-4-Amino-5-oxopentanoate <=> 5-Aminolevulinate. Reaction R02272.
Step 3: 5-Aminolevulinate <=> Porphobilinogen. 2 5-Aminolevulinate <=> Porphobilinogen + 2 H2O (R00036, EC 4.2.1.24). Catalysed by porphobilinogen synthase: hemB (LCL61_42315).
Step 4: Porphobilinogen <=> Hydroxymethylbilane. 4 Porphobilinogen + H2O <=> Hydroxymethylbilane + 4 Ammonia (R00084, EC 2.5.1.61). Catalysed by hydroxymethylbilane synthase: hemC (LCL61_42330).
Step 5: Hydroxymethylbilane <=> Uroporphyrinogen III. Reaction R03165.
Step 6: Uroporphyrinogen III <=> Precorrin 2. 2 S-Adenosyl-L-methionine + Uroporphyrinogen III <=> 2 S-Adenosyl-L-homocysteine + Precorrin 2 (R03194, EC 2.1.1.107). Catalysed by uroporphyrin-III C-methyltransferase / precorrin-2 dehydrogenase / sirohydrochlorin ferrochelatase: cobA (LCL61_26190).
Step 7: Precorrin 2 <=> Sirohydrochlorin. Precorrin 2 + NAD+ <=> Sirohydrochlorin + NADH + H+ (R03947, EC 1.3.1.76). Catalysed by uroporphyrin-III C-methyltransferase / precorrin-2 dehydrogenase / sirohydrochlorin ferrochelatase: cobA.
Step 8: Sirohydrochlorin <=> Siroheme. Siroheme + 2 H+ <=> Fe2+ + Sirohydrochlorin (R02864, EC 4.99.1.4). Catalysed by uroporphyrin-III C-methyltransferase / precorrin-2 dehydrogenase / sirohydrochlorin ferrochelatase: cobA.

Reaction sequence 28 (genes listed for only part of it):
Step 1: Sulfur-carrier protein <=> Adenylyl-[sulfur-carrier protein]. Reaction R07459.
Step 2: Adenylyl-[sulfur-carrier protein] <=> Thiocarboxy-[sulfur-carrier protein]. Reaction R07461.
Step 3: New starting compound: Glycine <=> Iminoglycine. Glycine + Oxygen <=> Iminoglycine + Hydrogen peroxide (R07463, EC 1.4.3.19). Catalysed by glycine oxidase: thiO (LCL61_09145).
Step 4: 1-Deoxy-D-xylulose 5-phosphate + Iminoglycine + Thiocarboxy-[sulfur-carrier protein] <=> 2-[(2R,5Z)-2-Carboxy-4-methylthiazol-5(2H)-ylidene]ethyl phosphate. Reaction R10247.
Step 5: 2-[(2R,5Z)-2-Carboxy-4-methylthiazol-5(2H)-ylidene]ethyl phosphate <=> 2-(2-Carboxy-4-methylthiazol-5-yl)ethyl phosphate. Reaction R09977.
Step 6: New starting compound: Aminoimidazole ribotide <=> 4-Amino-2-methyl-5-(phosphooxymethyl)pyrimidine. Aminoimidazole ribotide + S-Adenosyl-L-methionine <=> 4-Amino-2-methyl-5-(phosphooxymethyl)pyrimidine + 5'-Deoxyadenosine + L-Methionine + Formate + CO (R03472, EC 4.1.99.17). Catalysed by phosphomethylpyrimidine synthase: thiC (LCL61_09190).
Step 7: 4-Amino-2-methyl-5-(phosphooxymethyl)pyrimidine <=> 4-Amino-5-hydroxymethyl-2-methylpyrimidine diphosphate. ATP + 4-Amino-2-methyl-5-(phosphooxymethyl)pyrimidine <=> ADP + 4-Amino-5-hydroxymethyl-2-methylpyrimidine diphosphate (R04509, EC 2.7.4.7). Catalysed by hydroxymethylpyrimidine/phosphomethylpyrimidine kinase: thiD (LCL61_09170), thiD (LCL61_09185).
Step 8: 4-Amino-5-hydroxymethyl-2-methylpyrimidine diphosphate + 2-(2-Carboxy-4-methylthiazol-5-yl)ethyl phosphate <=> Thiamin monophosphate. 4-Amino-5-hydroxymethyl-2-methylpyrimidine diphosphate + 2-(2-Carboxy-4-methylthiazol-5-yl)ethyl phosphate <=> Thiamin monophosphate + Diphosphate + CO2 (R10712, EC 2.5.1.3). Catalysed by thiamine-phosphate pyrophosphorylase: thiE (LCL61_09140).
Step 9: Thiamin monophosphate <=> Thiamin diphosphate. ATP + Thiamin monophosphate <=> ADP + Thiamin diphosphate (R00617, EC 2.7.4.16). Catalysed by thiamine-monophosphate kinase: LCL61_30685.

Reaction sequence 29 (genes listed for only part of it):
Step 1: IMP <=> Xanthosine 5'-phosphate. IMP + NAD+ + H2O <=> Xanthosine 5'-phosphate + NADH + H+ (R01130, EC 1.1.1.205). Catalysed by IMP dehydrogenase: guaB (LCL61_41010).
Step 2: Xanthosine 5'-phosphate <=> GMP. ATP + Xanthosine 5'-phosphate + Ammonia <=> AMP + Diphosphate + GMP (R01230, EC 6.3.5.2). Catalysed by GMP synthase (glutamine-hydrolysing): guaA (LCL61_40940). Alternatively: ATP + Xanthosine 5'-phosphate + L-Glutamine + H2O <=> AMP + Diphosphate + GMP + L-Glutamate (R01231, EC 6.3.5.2). Catalysed by GMP synthase (glutamine-hydrolysing): guaA.
Step 3: GMP <=> GDP. Reaction R00332.
Step 4: GDP <=> GTP. ATP + GDP <=> ADP + GTP (R00330, EC 2.7.4.6). Catalysed by nucleoside-diphosphate kinase: ndk.

Reaction sequence 30 (genes listed for only part of it):
Step 1: ADP <=> dADP. Reaction R02017.
Step 2: dADP <=> dATP. ATP + dADP <=> ADP + dATP (R01137, EC 2.7.4.6). Catalysed by nucleoside-diphosphate kinase: ndk.
Step 3: New starting compound: GDP <=> dGDP. Reaction R02019.
Step 4: dGDP <=> dGTP. ATP + dGDP <=> ADP + dGTP (R01857, EC 2.7.4.6). Catalysed by nucleoside-diphosphate kinase: ndk.
Step 5: New starting compound: CDP <=> dCDP. Reaction R02024.
Step 6: dCDP <=> dCTP. ATP + dCDP <=> ADP + dCTP (R02326, EC 2.7.4.6). Catalysed by nucleoside-diphosphate kinase: ndk.
Step 7: New starting compound: UDP <=> dUDP. Reaction R02018.
Step 8: dUDP <=> dUTP. Reaction R02331 (ndk), as in step 2 of reaction sequence 8.

Reaction sequence 31 (genes listed for only part of it):
Step 1: Xanthine <=> Urate. Reaction R02103 or R02107.
Step 2: Urate <=> 5-Hydroxyisourate. Urate + Oxygen + H2O <=> 5-Hydroxyisourate + Hydrogen peroxide (R02106, EC 1.7.3.3). Catalysed by urate oxidase: pucL (LCL61_14575).
Step 3: 5-Hydroxyisourate <=> 5-Hydroxy-2-oxo-4-ureido-2,5-dihydro-1H-imidazole-5-carboxylate. 5-Hydroxyisourate + H2O <=> 5-Hydroxy-2-oxo-4-ureido-2,5-dihydro-1H-imidazole-5-carboxylate (R06601, EC 3.5.2.17). Catalysed by 5-hydroxyisourate hydrolase: uraH (LCL61_14580).
Step 4: 5-Hydroxy-2-oxo-4-ureido-2,5-dihydro-1H-imidazole-5-carboxylate <=> (S)-Allantoin. Reaction R06604.
Step 5: (S)-Allantoin <=> Allantoate. (S)-Allantoin + H2O <=> Allantoate (R02425, EC 3.5.2.5). Catalysed by allantoinase: allB (LCL61_14595).
Step 6: Allantoate <=> Urea. Allantoate + H2O <=> (S)-Ureidoglycolate + Urea (R02422, EC 3.5.3.4). Catalysed by allantoicase: alc (LCL61_14600).

Reaction sequence 32 (genes listed for only part of it):
Step 1: Betaine <=> N,N-Dimethylglycine. Reaction R13016.
Step 2: N,N-Dimethylglycine <=> Sarcosine. N,N-Dimethylglycine + Tetrahydrofolate + Oxygen <=> Sarcosine + 5,10-Methylenetetrahydrofolate + Hydrogen peroxide (R01564, EC 1.5.3.10). Catalysed by dimethylglycine oxidase: LCL61_13575.
Step 3: Sarcosine <=> Glycine. Sarcosine + H2O + Oxygen <=> Glycine + Formaldehyde + Hydrogen peroxide (R00610, EC 1.5.3.1). Catalysed by sarcosine oxidase: solA (LCL61_13570).
Step 4: Glycine <=> L-Serine. 5,10-Methylenetetrahydrofolate + Glycine + H2O <=> Tetrahydrofolate + L-Serine (R00945, EC 2.1.2.1). Catalysed by glycine hydroxymethyltransferase: glyA (LCL61_02685), glyA (LCL61_32910).
Step 5: L-Serine <=> Pyruvate. L-Serine <=> Pyruvate + Ammonia (R00220, EC 4.3.1.17, 4.3.1.19). Catalysed by L-serine dehydratase: LCL61_32900; threonine dehydratase: LCL61_09130, LCL61_14265.

Reaction sequence 33 (genes listed for only part of it):
Step 1: AMP <=> IMP. Reaction R00181.
Step 2: IMP <=> Inosine. IMP + H2O <=> Inosine + Orthophosphate (R01126, EC 3.1.3.5). Catalysed by 5'-nucleotidase: LCL61_07315.
Step 3: From the substrate of step 1: AMP <=> Adenosine. AMP + H2O <=> Adenosine + Orthophosphate (R00183, EC 3.1.3.5). Catalysed by 5'-nucleotidase: LCL61_07315.
Step 4: Adenosine <=> Inosine. Adenosine + H2O <=> Inosine + Ammonia (R01560, EC 3.5.4.4). Catalysed by purine-nucleoside/S-methyl-5'-thioadenosine phosphorylase / adenosine deaminase: pgeF (LCL61_16995).
Step 5: Inosine <=> Hypoxanthine. Inosine + Orthophosphate <=> Hypoxanthine + alpha-D-Ribose 1-phosphate (R01863, EC 2.4.2.1). Catalysed by purine-nucleoside/S-methyl-5'-thioadenosine phosphorylase / adenosine deaminase: pgeF.
Step 6: Hypoxanthine <=> Xanthine. Reaction R01768 or R01769.
Step 7: Xanthine <=> Urate. Reaction R02103 or R02107.

Reaction sequence 34 (genes listed for only part of it):
Step 1: L-Glutamate + L-Cysteine <=> gamma-L-Glutamyl-L-cysteine. ATP + L-Glutamate + L-Cysteine <=> ADP + Orthophosphate + gamma-L-Glutamyl-L-cysteine (R00894, EC 6.3.2.2). Catalysed by glutamate---cysteine ligase / carboxylate-amine ligase: LCL61_16285.
Step 2: New starting compound: L-Histidine <=> Hercynine. L-Histidine + 3 S-Adenosyl-L-methionine + H+ <=> Hercynine + 3 S-Adenosyl-L-homocysteine (R01169, EC 2.1.1.44). Catalysed by L-histidine Nalpha-methyltransferase: egtD (LCL61_26000).
Step 3: gamma-L-Glutamyl-L-cysteine + Hercynine <=> gamma-L-Glutamyl-S-(hercyn-2-yl)-L-cysteine S-oxide. Hercynine + gamma-L-Glutamyl-L-cysteine + Oxygen <=> gamma-L-Glutamyl-S-(hercyn-2-yl)-L-cysteine S-oxide + H2O (R11013, EC 1.14.99.50). Catalysed by gamma-glutamyl hercynylcysteine S-oxide synthase: egtB (LCL61_26010).
Step 4: gamma-L-Glutamyl-S-(hercyn-2-yl)-L-cysteine S-oxide <=> S-(Hercyn-2-yl)-L-cysteine S-oxide. gamma-L-Glutamyl-S-(hercyn-2-yl)-L-cysteine S-oxide + H2O <=> S-(Hercyn-2-yl)-L-cysteine S-oxide + L-Glutamate (R11021, EC 3.5.1.118). Catalysed by gamma-glutamyl hercynylcysteine S-oxide hydrolase: egtC (LCL61_26005).
Step 5: S-(Hercyn-2-yl)-L-cysteine S-oxide <=> Ergothioneine. Reaction R11023.

Reaction sequence 35 (genes listed for only part of it):
Step 1: UMP <=> UDP. ATP + UMP <=> ADP + UDP (R00158, EC 2.7.4.22). Catalysed by uridylate kinase: pyrH (LCL61_14795).
Step 2: UDP <=> UTP. ATP + UDP <=> ADP + UTP (R00156, EC 2.7.4.6). Catalysed by nucleoside-diphosphate kinase: ndk.
Step 3: UTP <=> CTP. Reaction R00571 or R00573.
Step 4: CTP <=> CDP. ATP + CDP <=> ADP + CTP (R00570, EC 2.7.4.6). Catalysed by nucleoside-diphosphate kinase: ndk.

Reaction sequence 36 (genes listed for only part of it):
Step 1: L-Histidine <=> Urocanate. L-Histidine <=> Urocanate + Ammonia (R01168, EC 4.3.1.3). Catalysed by histidine ammonia-lyase: LCL61_32345.
Step 2: Urocanate <=> 4-Imidazolone-5-propanoate. 4-Imidazolone-5-propanoate <=> Urocanate + H2O (R02914, EC 4.2.1.49). Catalysed by urocanate hydratase: hutU (LCL61_38365).
Step 3: 4-Imidazolone-5-propanoate <=> N-Formimino-L-glutamate. 4-Imidazolone-5-propanoate + H2O <=> N-Formimino-L-glutamate (R02288, EC 3.5.2.7). Catalysed by imidazolonepropionase: hutI (LCL61_38350).
Step 4: N-Formimino-L-glutamate <=> N-Formyl-L-glutamate. Reaction R02286.
Step 5: N-Formyl-L-glutamate <=> L-Glutamate. Reaction R00525.

Reaction sequence 37 (genes listed for only part of it):
Step 1: L-Aspartate <=> Iminoaspartate. Reaction R00481 or R07410 or R07407.
Step 2: Iminoaspartate <=> Quinolinate. Quinolinate + 2 H2O + Orthophosphate <=> Iminoaspartate + Glycerone phosphate (R04292, EC 2.5.1.72). Catalysed by quinolinate synthase: nadA (LCL61_15800).
Step 3: Quinolinate <=> Nicotinate D-ribonucleotide. Nicotinate D-ribonucleotide + Diphosphate + CO2 <=> Quinolinate + 5-Phospho-alpha-D-ribose 1-diphosphate (R03348, EC 2.4.2.19). Catalysed by nicotinate-nucleotide pyrophosphorylase (carboxylating): nadC (LCL61_15810).
Step 4: Nicotinate D-ribonucleotide <=> Deamino-NAD+. ATP + Nicotinate D-ribonucleotide <=> Diphosphate + Deamino-NAD+ (R03005, EC 2.7.7.18). Catalysed by nicotinate-nucleotide adenylyltransferase: nadD (LCL61_03545).
Step 5: Deamino-NAD+ <=> NAD+. Reaction R00189 or R00257.

Reaction sequence 38 (genes listed for only part of it):
Step 1: L-Valine <=> 3-Methyl-2-oxobutanoic acid. Reaction R01214.
Step 2: 3-Methyl-2-oxobutanoic acid <=> 2-Dehydropantoate. 5,10-Methylenetetrahydrofolate + 3-Methyl-2-oxobutanoic acid + H2O <=> Tetrahydrofolate + 2-Dehydropantoate (R01226, EC 2.1.2.11). Catalysed by 3-methyl-2-oxobutanoate hydroxymethyltransferase: panB (LCL61_38760).
Step 3: 2-Dehydropantoate <=> (R)-Pantoate. Reaction R02472.
Step 4: New starting compound: L-Aspartate <=> beta-Alanine. L-Aspartate <=> beta-Alanine + CO2 (R00489, EC 4.1.1.11). Catalysed by aspartate 1-decarboxylase: panD (LCL61_02790).
Step 5: (R)-Pantoate + beta-Alanine <=> Pantothenate. ATP + (R)-Pantoate + beta-Alanine <=> AMP + Diphosphate + Pantothenate (R02473, EC 6.3.2.1). Catalysed by pantoate--beta-alanine ligase: panC (LCL61_02785).

Reaction sequence 39 (genes listed for only part of it):
Step 1: Catechol <=> cis,cis-Muconate. Catechol + Oxygen <=> cis,cis-Muconate (R00817, EC 1.13.11.1). Catalysed by catechol 1,2-dioxygenase: catA (LCL61_19085).
Step 2: cis,cis-Muconate <=> (S)-5-Oxo-2,5-dihydrofuran-2-acetate. Reaction R06989.
Step 3: (S)-5-Oxo-2,5-dihydrofuran-2-acetate <=> 2-Oxo-2,3-dihydrofuran-5-acetate (R06990, EC 5.3.3.4). Catalysed by muconolactone D-isomerase: catC (LCL61_19080).
Step 4: 2-Oxo-2,3-dihydrofuran-5-acetate <=> 3-Oxoadipate. 2-Oxo-2,3-dihydrofuran-5-acetate + H2O <=> 3-Oxoadipate (R02991, EC 3.1.1.24). Catalysed by 3-oxoadipate enol-lactonase: pcaD (LCL61_14210).

Reaction sequence 40 (genes listed for only part of it):
Step 1: 5-(2-Hydroxyethyl)-4-methylthiazole <=> 4-Methyl-5-(2-phosphooxyethyl)thiazole. Reaction R04448.
Step 2: New starting compound: 4-Amino-5-hydroxymethyl-2-methylpyrimidine <=> 4-Amino-2-methyl-5-(phosphooxymethyl)pyrimidine. ATP + 4-Amino-5-hydroxymethyl-2-methylpyrimidine <=> ADP + 4-Amino-2-methyl-5-(phosphooxymethyl)pyrimidine (R03471, EC 2.7.1.49). Catalysed by hydroxymethylpyrimidine/phosphomethylpyrimidine kinase: thiD.
Step 3: 4-Amino-2-methyl-5-(phosphooxymethyl)pyrimidine <=> 4-Amino-5-hydroxymethyl-2-methylpyrimidine diphosphate. Reaction R04509 (thiD), as in step 7 of reaction sequence 28.
Step 4: 4-Amino-5-hydroxymethyl-2-methylpyrimidine diphosphate + 4-Methyl-5-(2-phosphooxyethyl)thiazole <=> Thiamin monophosphate. 4-Amino-5-hydroxymethyl-2-methylpyrimidine diphosphate + 4-Methyl-5-(2-phosphooxyethyl)thiazole <=> Diphosphate + Thiamin monophosphate (R03223, EC 2.5.1.3). Catalysed by thiamine-phosphate pyrophosphorylase: thiE.

Reaction sequence 41 (genes listed for only part of it):
Step 1: Decaprenol phosphate + UDP-N-acetyl-D-glucosamine <=> GlcNAc-pyrophosphoryldecaprenol. UDP-N-acetyl-D-glucosamine + Decaprenol phosphate <=> UMP + GlcNAc-pyrophosphoryldecaprenol (R12075, EC 2.7.8.35). Catalysed by UDP-GlcNAc:undecaprenyl-phosphate/decaprenyl-phosphate GlcNAc-1-phosphate transferase: LCL61_35320.
Step 2: GlcNAc-pyrophosphoryldecaprenol + dTDP-L-rhamnose <=> Rhamnosyl-N-acetyl-glucosaminyl-decaprenyl diphosphate. dTDP-L-rhamnose + GlcNAc-pyrophosphoryldecaprenol <=> dTDP + Rhamnosyl-N-acetyl-glucosaminyl-decaprenyl diphosphate (R12077, EC 2.4.1.289). Catalysed by N-acetylglucosaminyl-diphospho-decaprenol L-rhamnosyltransferase: LCL61_39735.
Step 3: Rhamnosyl-N-acetyl-glucosaminyl-decaprenyl diphosphate + UDP-alpha-D-galactofuranose <=> Glycolipid 3. Reaction R12078.
Step 4: Glycolipid 3 <=> Glycolipid 4. Reaction R12079.
Step 5: Glycolipid 4 <=> Glycolipid 5. UDP-alpha-D-galactofuranose + Glycolipid 4 <=> UDP + Glycolipid 5 (R12080, EC 2.4.1.288). Catalysed by galactofuranosylgalactofuranosylrhamnosyl-N-acetylglucosaminyl-diphospho-decaprenol beta-1,5/1,6-galactofuranosyltransferase: LCL61_05770.

Reaction sequence 42 (genes listed for only part of it):
Step 1: 3-Phospho-D-glycerate <=> 3-Phosphonooxypyruvate. Reaction R01513.
Step 2: 3-Phosphonooxypyruvate <=> O-Phospho-L-serine. O-Phospho-L-serine + 2-Oxoglutarate <=> 3-Phosphonooxypyruvate + L-Glutamate (R04173, EC 2.6.1.52). Catalysed by phosphoserine aminotransferase: serC (LCL61_10120).
Step 3: O-Phospho-L-serine <=> L-Serine. O-Phospho-L-serine + H2O <=> L-Serine + Orthophosphate (R00582, EC 3.1.3.3). Catalysed by phosphoserine phosphatase: serB (LCL61_35040).

Reaction sequence 43 (genes listed for only part of it):
Step 1: Propanoyl-CoA <=> (S)-Methylmalonyl-CoA. Reaction R01859.
Step 2: (S)-Methylmalonyl-CoA <=> (R)-Methylmalonyl-CoA. (R)-Methylmalonyl-CoA <=> (S)-Methylmalonyl-CoA (R02765, EC 5.1.99.1). Catalysed by methylmalonyl-CoA/ethylmalonyl-CoA epimerase: mce (LCL61_34355).
Step 3: (R)-Methylmalonyl-CoA <=> Succinyl-CoA (R00833, EC 5.4.99.2). Catalysed by methylmalonyl-CoA mutase: scpA (LCL61_40190).

Reaction sequence 44 (genes listed for only part of it):
Step 1: GMP <=> Guanosine. GMP + H2O <=> Guanosine + Orthophosphate (R01227, EC 3.1.3.5). Catalysed by 5'-nucleotidase: LCL61_07315.
Step 2: Guanosine <=> Guanine. Guanosine + Orthophosphate <=> Guanine + alpha-D-Ribose 1-phosphate (R02147, EC 2.4.2.1). Catalysed by purine-nucleoside/S-methyl-5'-thioadenosine phosphorylase / adenosine deaminase: pgeF.
Step 3: Guanine <=> Xanthine. Reaction R01676.
Step 4: Xanthine <=> Urate. Reaction R02103 or R02107.

Further reactions:
- Acetoacetyl-[acp] <=> (3R)-3-Hydroxybutanoyl-[acyl-carrier protein]. (3R)-3-Hydroxybutanoyl-[acyl-carrier protein] + NADP+ <=> Acetoacetyl-[acp] + NADPH + H+ (R04533, EC 1.1.1.100). Catalysed by 3-oxoacyl-[acyl-carrier protein] reductase: LCL61_10810, LCL61_25870.
- 3-Oxohexanoyl-[acp] <=> (3R)-3-Hydroxyhexanoyl-[acyl-carrier protein]. (3R)-3-Hydroxyhexanoyl-[acyl-carrier protein] + NADP+ <=> 3-Oxohexanoyl-[acp] + NADPH + H+ (R04953, EC 1.1.1.100). Catalysed by 3-oxoacyl-[acyl-carrier protein] reductase: LCL61_10810, LCL61_25870.
- 3-Oxooctanoyl-[acp] <=> (3R)-3-Hydroxyoctanoyl-[acyl-carrier protein]. (3R)-3-Hydroxyoctanoyl-[acyl-carrier protein] + NADP+ <=> 3-Oxooctanoyl-[acp] + NADPH + H+ (R04536, EC 1.1.1.100). Catalysed by 3-oxoacyl-[acyl-carrier protein] reductase: LCL61_10810, LCL61_25870.
- 3-Oxodecanoyl-[acp] <=> (3R)-3-Hydroxydecanoyl-[acyl-carrier protein]. (3R)-3-Hydroxydecanoyl-[acyl-carrier protein] + NADP+ <=> 3-Oxodecanoyl-[acp] + NADPH (R04534, EC 1.1.1.100). Catalysed by 3-oxoacyl-[acyl-carrier protein] reductase: LCL61_10810, LCL61_25870.
- 3-Oxododecanoyl-[acp] <=> (3R)-3-Hydroxydodecanoyl-[acyl-carrier protein]. (3R)-3-Hydroxydodecanoyl-[acyl-carrier protein] + NADP+ <=> 3-Oxododecanoyl-[acp] + NADPH + H+ (R04964, EC 1.1.1.100). Catalysed by 3-oxoacyl-[acyl-carrier protein] reductase: LCL61_10810, LCL61_25870.
- 3-Oxotetradecanoyl-[acp] <=> (3R)-3-Hydroxytetradecanoyl-[acyl-carrier protein]. (3R)-3-Hydroxytetradecanoyl-[acyl-carrier protein] + NADP+ <=> 3-Oxotetradecanoyl-[acp] + NADPH + H+ (R04566, EC 1.1.1.100). Catalysed by 3-oxoacyl-[acyl-carrier protein] reductase: LCL61_10810, LCL61_25870.
- 3-Oxohexadecanoyl-[acp] <=> (3R)-3-Hydroxypalmitoyl-[acyl-carrier protein]. (3R)-3-Hydroxypalmitoyl-[acyl-carrier protein] + NADP+ <=> 3-Oxohexadecanoyl-[acp] + NADPH + H+ (R04543, EC 1.1.1.100). Catalysed by 3-oxoacyl-[acyl-carrier protein] reductase: LCL61_10810, LCL61_25870.
- Palmitoyl-CoA <=> trans-Hexadec-2-enoyl-CoA. Palmitoyl-CoA + FAD <=> trans-Hexadec-2-enoyl-CoA + FADH2 (R01279, EC 1.3.8.7). Catalysed by acyl-CoA dehydrogenase: LCL61_31025.
- Tetradecanoyl-CoA <=> trans-Tetradec-2-enoyl-CoA. Tetradecanoyl-CoA + FAD <=> trans-Tetradec-2-enoyl-CoA + FADH2 (R03990, EC 1.3.8.7). Catalysed by acyl-CoA dehydrogenase: LCL61_31025.
- Lauroyl-CoA <=> 2-trans-Dodecenoyl-CoA. Lauroyl-CoA + FAD <=> 2-trans-Dodecenoyl-CoA + FADH2 (R03857, EC 1.3.8.7). Catalysed by acyl-CoA dehydrogenase: LCL61_31025.
- Decanoyl-CoA <=> trans-Dec-2-enoyl-CoA. Decanoyl-CoA + FAD <=> trans-Dec-2-enoyl-CoA + FADH2 (R04754, EC 1.3.8.7). Catalysed by acyl-CoA dehydrogenase: LCL61_31025.
- Octanoyl-CoA <=> trans-Oct-2-enoyl-CoA. Octanoyl-CoA + FAD <=> trans-Oct-2-enoyl-CoA + FADH2 (R03777, EC 1.3.8.7). Catalysed by acyl-CoA dehydrogenase: LCL61_31025.
- Hexanoyl-CoA <=> trans-Hex-2-enoyl-CoA. Hexanoyl-CoA + FAD <=> trans-Hex-2-enoyl-CoA + FADH2 (R04751, EC 1.3.8.7). Catalysed by acyl-CoA dehydrogenase: LCL61_31025.
- 3-Oxohexanoyl-CoA <=> Butanoyl-CoA + Acetyl-CoA. Acetyl-CoA + Butanoyl-CoA <=> CoA + 3-Oxohexanoyl-CoA (R01177, EC 2.3.1.9). Catalysed by acetyl-CoA C-acetyltransferase: LCL61_13845.
- Butanoyl-CoA <=> Crotonoyl-CoA. Butanoyl-CoA + FAD <=> FADH2 + Crotonoyl-CoA (R01175, EC 1.3.8.7). Catalysed by acyl-CoA dehydrogenase: LCL61_31025.
- Acetoacetyl-CoA <=> Acetyl-CoA. 2 Acetyl-CoA <=> CoA + Acetoacetyl-CoA (R00238, EC 2.3.1.9). Catalysed by acetyl-CoA C-acetyltransferase: LCL61_13845.
- 3-Oxopropanoate <=> 3-Hydroxypropanoate. 3-Hydroxypropanoate + NADP+ <=> 3-Oxopropanoate + NADPH + H+ (R09289, EC 1.1.1.-). Catalysed by 3-hydroxypropanoate dehydrogenase: LCL61_22025.
- Succinate <=> Fumarate. Quinone + Succinate <=> Hydroquinone + Fumarate (R02164, EC 1.3.5.1). Catalysed by succinate dehydrogenase cytochrome b subunit: sdhC (LCL61_40445).
- Long-chain trans-2-enoyl-[acyl-carrier protein] => Long-chain acyl-[acyl-carrier protein]. Long-chain acyl-[acyl-carrier protein] + NAD+ <=> Long-chain trans-2-enoyl-[acyl-carrier protein] + NADH + H+ (R13261, EC 1.3.1.118). Catalysed by meromycolic acid enoyl-[acyl-carrier protein] reductase: fabI (LCL61_25865).
- Very-long-chain trans-2-enoyl-[acyl-carrier protein] => Very-long-chain acyl-[acyl-carrier protein]. Very-long-chain acyl-[acyl-carrier protein] + NAD+ <=> Very-long-chain trans-2-enoyl-[acyl-carrier protein] + NADH + H+ (R13265, EC 1.3.1.118). Catalysed by meromycolic acid enoyl-[acyl-carrier protein] reductase: fabI.
- Ultra-long-chain mono-unsaturated trans-2-enoyl-[acyl-carrier protein] <=> Ultra-long-chain mono-unsaturated acyl-[acyl-carrier protein]. Ultra-long-chain mono-unsaturated acyl-[acyl-carrier protein] + NAD+ <=> Ultra-long-chain mono-unsaturated trans-2-enoyl-[acyl-carrier protein] + NADH + H+ (R13269, EC 1.3.1.118). Catalysed by meromycolic acid enoyl-[acyl-carrier protein] reductase: fabI.
- Ultra-long-chain di-unsaturated trans-2-enoyl-[acyl-carrier protein] <=> Ultra-long-chain di-unsaturated acyl-[acyl-carrier protein]. Ultra-long-chain di-unsaturated acyl-[acyl-carrier protein] + NAD+ <=> Ultra-long-chain di-unsaturated trans-2-enoyl-[acyl-carrier protein] + NADH + H+ (R13273, EC 1.3.1.118). Catalysed by meromycolic acid enoyl-[acyl-carrier protein] reductase: fabI.
- gamma-Oxalocrotonate <=> 2-Hydroxy-2,4-pentadienoate. gamma-Oxalocrotonate <=> 2-Hydroxy-2,4-pentadienoate + CO2 (R02602, EC 4.1.1.77). Catalysed by 2-oxo-3-hexenedioate decarboxylase: LCL61_08955.
- 4-Hydroxy-2-oxopentanoate <=> Pyruvate + Acetaldehyde. Acetaldehyde + Pyruvate <=> 4-Hydroxy-2-oxopentanoate (R00750, EC 4.1.3.39). Catalysed by 4-hydroxy 2-oxovalerate aldolase: dmpG (LCL61_24555), dmpG (LCL61_26305), dmpG (LCL61_28760).
- Acetaldehyde <=> Acetyl-CoA. Acetaldehyde + CoA + NAD+ <=> Acetyl-CoA + NADH + H+ (R00228, EC 1.2.1.10). Catalysed by acetaldehyde dehydrogenase: LCL61_24550, LCL61_26310.
- 2-Oxo-5-methyl-cis-muconate <=> 2-Hydroxy-cis-hex-2,4-dienoate. 2-Oxo-5-methyl-cis-muconate <=> 2-Hydroxy-cis-hex-2,4-dienoate + CO2 (R05374, EC 4.1.1.77). Catalysed by 2-oxo-3-hexenedioate decarboxylase: LCL61_08955.
- Pyruvate <=> Phosphoenolpyruvate. ATP + Pyruvate + H2O <=> AMP + Phosphoenolpyruvate + Orthophosphate (R00199, EC 2.7.9.2). Catalysed by pyruvate, water dikinase: ppsA (LCL61_21595).
- Succinate <=> Succinyl-CoA. ATP + Succinate + CoA <=> ADP + Orthophosphate + Succinyl-CoA (R00405, EC 6.2.1.5). Catalysed by succinyl-CoA synthetase beta subunit: sucC (LCL61_40835).
- Succinyl-CoA <=> 2-Oxoglutarate. 2 Reduced ferredoxin + Succinyl-CoA + CO2 + 2 H+ <=> 2 Oxidized ferredoxin + 2-Oxoglutarate + CoA (R01197, EC 1.2.7.11, 1.2.7.3). Catalysed by 2-oxoglutarate/2-oxoacid ferredoxin oxidoreductase subunit alpha: LCL61_42005.
- (2S)-Ethylmalonyl-CoA <=> (2R)-Ethylmalonyl-CoA (R09979, EC 5.1.99.1). Catalysed by methylmalonyl-CoA/ethylmalonyl-CoA epimerase: mce.
- (2R)-Ethylmalonyl-CoA <=> (2S)-Methylsuccinyl-CoA (R09292, EC 5.4.99.63). Catalysed by ethylmalonyl-CoA mutase: LCL61_35225.
- 2-Oxoglutarate <=> L-Glutamate. L-Glutamate + NADP+ + H2O <=> 2-Oxoglutarate + Ammonia + NADPH + H+ (R00248, EC 1.4.1.13). Catalysed by glutamate synthase (NADPH) large chain: gltB (LCL61_16915), gltB (LCL61_22580); glutamate synthase (NADPH) small chain: LCL61_22585.
- D-Fructose 1,6-bisphosphate <=> D-Fructose 6-phosphate. D-Fructose 1,6-bisphosphate + H2O <=> D-Fructose 6-phosphate + Orthophosphate (R00762, EC 3.1.3.11). Catalysed by fructose-1,6-bisphosphatase II: glpX (LCL61_13240).
- S-Adenosyl-L-methionine <=> S-Adenosylmethioninamine. S-Adenosyl-L-methionine + H+ <=> S-Adenosylmethioninamine + CO2 (R00178, EC 4.1.1.50). Catalysed by S-adenosylmethionine decarboxylase: speD (LCL61_22785).
- 5'-Methylthioadenosine <=> S-Methyl-5-thio-D-ribose 1-phosphate. 5'-Methylthioadenosine + Orthophosphate <=> Adenine + S-Methyl-5-thio-D-ribose 1-phosphate (R01402, EC 2.4.2.28). Catalysed by purine-nucleoside/S-methyl-5'-thioadenosine phosphorylase / adenosine deaminase: pgeF.
- S-Methyl-5-thio-D-ribulose 1-phosphate <=> 2,3-Diketo-5-methylthiopentyl-1-phosphate. S-Methyl-5-thio-D-ribulose 1-phosphate <=> 2,3-Diketo-5-methylthiopentyl-1-phosphate + H2O (R07392, EC 4.2.1.109). Catalysed by methylthioribulose-1-phosphate dehydratase: mtnB (LCL61_31875).
- 2,3-Diketo-5-methylthiopentyl-1-phosphate <=> 1,2-Dihydroxy-5-(methylthio)pent-1-en-3-one. 2,3-Diketo-5-methylthiopentyl-1-phosphate + H2O <=> 1,2-Dihydroxy-5-(methylthio)pent-1-en-3-one + Orthophosphate (R07395, EC 3.1.3.77). Catalysed by enolase-phosphatase E1: mtnC (LCL61_31880).
- Cobalt-precorrin 4 <=> Cobalt-precorrin 5A. Cobalt-precorrin 4 + S-Adenosyl-L-methionine <=> Cobalt-precorrin 5A + S-Adenosyl-L-homocysteine (R05810, EC 2.1.1.271). Catalysed by precorrin-4/cobalt-precorrin-4 C11-methyltransferase: cobM (LCL61_22685).
- Cobalt-dihydro-precorrin 6 <=> Cobalt-precorrin 7. Cobalt-dihydro-precorrin 6 + S-Adenosyl-L-methionine <=> Cobalt-precorrin 7 + S-Adenosyl-L-homocysteine + CO2 (R07774, EC 2.1.1.196). Catalysed by precorrin-6B C5,15-methyltransferase / cobalt-precorrin-6B C5,C15-methyltransferase: cbiE (LCL61_22680).
- Cobalt-precorrin 7 <=> Cobalt-precorrin 8. Cobalt-precorrin 7 + S-Adenosyl-L-methionine <=> Cobalt-precorrin 8 + S-Adenosyl-L-homocysteine (R07775, EC 2.1.1.289). Catalysed by precorrin-6B C5,15-methyltransferase / cobalt-precorrin-6B C5,C15-methyltransferase: cbiE.
- 15-cis-Phytoene <=> all-trans-Phytofluene. 15-cis-Phytoene + Acceptor <=> all-trans-Phytofluene + Reduced acceptor (R09692, EC 1.3.99.28, 1.3.99.29, 1.3.99.31). Catalysed by phytoene desaturase: crtI (LCL61_21965), crtI (LCL61_36275).
- all-trans-Phytofluene <=> all-trans-zeta-Carotene. all-trans-Phytofluene + Acceptor <=> all-trans-zeta-Carotene + Reduced acceptor (R04787, EC 1.3.99.28, 1.3.99.29, 1.3.99.31). Catalysed by phytoene desaturase: crtI.
- all-trans-zeta-Carotene <=> all-trans-Neurosporene. all-trans-zeta-Carotene + Reduced acceptor + Oxygen <=> all-trans-Neurosporene + 2 H2O + Acceptor (R04798, EC 1.3.99.26, 1.3.99.28, 1.3.99.31). Catalysed by phytoene desaturase: crtI.
- all-trans-Neurosporene <=> Lycopene. all-trans-Neurosporene + Reduced acceptor + Oxygen <=> Lycopene + Acceptor + 2 H2O (R04800, EC 1.3.99.26, 1.3.99.31). Catalysed by phytoene desaturase: crtI.
- alpha-D-Glucose <=> alpha-D-Glucose 6-phosphate. ATP + alpha-D-Glucose <=> ADP + alpha-D-Glucose 6-phosphate (R01786, EC 2.7.1.2). Catalysed by glucokinase: LCL61_32395.
- 5-Aminopentanoate <=> 5-Oxopentanoate. 5-Aminopentanoate + 2-Oxoglutarate <=> 5-Oxopentanoate + L-Glutamate (R02274, EC 2.6.1.48). Catalysed by 4-aminobutyrate aminotransferase / (S)-3-amino-2-methylpropionate transaminase / 5-aminovalerate transaminase: gabT (LCL61_38830).
- (S)-2-Hydroxyglutarate <=> 2-Oxoglutarate. (S)-2-Hydroxyglutarate + Quinone <=> 2-Oxoglutarate + Hydroquinone (R12217, EC 1.1.5.13). Catalysed by (S)-2-hydroxyglutarate dehydrogenase: lhgO (LCL61_05975).
- Glutaryl-CoA <=> Crotonoyl-CoA. Glutaryl-CoA + Electron-transferring flavoprotein <=> Crotonoyl-CoA + Reduced electron-transferring flavoprotein + CO2 (R02488, EC 1.3.8.6). Catalysed by glutaryl-CoA dehydrogenase: LCL61_16030, LCL61_36855.
- Chorismate <=> Isochorismate (R01717, EC 5.4.4.2). Catalysed by isochorismate synthase: LCL61_27020.
- Isochorismate <=> 2-Succinyl-5-enolpyruvyl-6-hydroxy-3-cyclohexene-1-carboxylate. Isochorismate + 2-Oxoglutarate <=> 2-Succinyl-5-enolpyruvyl-6-hydroxy-3-cyclohexene-1-carboxylate + CO2 (R08165, EC 2.2.1.9). Catalysed by 2-succinyl-5-enolpyruvyl-6-hydroxy-3-cyclohexene-1-carboxylate synthase: menD (LCL61_42200).
- 2-Succinylbenzoate <=> 2-Succinylbenzoyl-CoA. ATP + 2-Succinylbenzoate + CoA <=> AMP + Diphosphate + 2-Succinylbenzoyl-CoA (R04030, EC 6.2.1.26). Catalysed by o-succinylbenzoate---CoA ligase: menE (LCL61_42210).
- Precorrin 4 <=> Precorrin 5. S-Adenosyl-L-methionine + Precorrin 4 <=> S-Adenosyl-L-homocysteine + Precorrin 5 (R05181, EC 2.1.1.133). Catalysed by precorrin-4/cobalt-precorrin-4 C11-methyltransferase: cobM.

Name of this pathway: Metabolic pathways - Amycolatopsis coloradensis
KEGG pathway acor01100
